4 hydroxyphenylacetate catabolism in an organism or community that the file does not name
Subsystem of SRR9219852.asm1 (Gibbons-Lab/2021_microbiome_course_data), a genome-scale metabolic model of an organism or community that the file does not name. It holds 11 reactions and 9 genes.
The model file names no subsystems; reactions are grouped by the subsystem or pathway that their identifiers have in BiGG, VMH, KEGG or MetaCyc, so a group may be only a fragment of its pathway.

- 4-Hydroxyphenylacetate + FADH2 + O2 => 3-4-Dihydroxyphenylacetate + FAD + H2O in the cytosol. 4 hydroxyphenylacetate 3 monooxygenase FADH2 (EC 1.14.14.9), encoded by k141_82_116.
- 3-4-Dihydroxyphenylacetate + O2 => 2-Hydroxy-5-carboxymethylmuconate-Semialdehyde + H+ in the cytosol. 3 4 dihydroxyphenylacetate 2 3 dioxygenase (EC 1.13.11.15), encoded by k141_82_123.
- 2-Hydroxy-5-carboxymethylmuconate-Semialdehyde + H2O + NAD+ => 5-Carboxymethyl-2-hydroxymuconate + 2 H+ + NADH in the cytosol. 4 carboxy 2 hydroxymuconate 6 semialdehyde dehydrogenase (EC 1.1.1.312, 1.2.1.60), encoded by k141_82_124.
- 5-Carboxymethyl-2-hydroxymuconate => 5-Carboxy-2-oxohept-3-enedioate in the cytosol. 5 carboxymethyl 2 hydroxymuconate delta isomerase (EC 5.3.3.10), encoded by k141_82_122.
- 5-Carboxy-2-oxohept-3-enedioate + H+ => 2-Hydroxyhepta-2-4-dienedioate + CO2 in the cytosol. 5 carboxy 2 oxohept 3 enedioate decarboxylation, encoded by k141_82_125.
- 2-Hydroxyhepta-2-4-dienedioate + H2O => 4-Hydroxy-2-ketopimelate in the cytosol. 2hh24dd hydratase, encoded by k141_82_121.
- 4-Hydroxy-2-ketopimelate => Pyruvate + Succinic semialdehyde in the cytosol. 4h2kpi Lyase (EC 4.1.2.52), encoded by k141_82_120.
- 4 Hydroxyphenylacetic acid C8H8O3 + FADH2 + O2 => 3-4-Dihydroxyphenylacetate + FAD + H2O in the cytosol. 4 hydroxyphenylacetate 3 monooxygenase FADH2 (EC 1.14.14.9), encoded by k141_82_116.
- 3-4-Dihydroxyphenylacetate + O2 => 2-Hydroxy-5-carboxymethylmuconate-Semialdehyde + H+ in the cytosol. 3 4 dihydroxyphenylacetate 2 3 dioxygenase (EC 1.13.11.15), encoded by k141_82_123.
- 4 Hydroxyphenylacetic acid C8H8O3 + H+ + NADH + O2 => 3-4-Dihydroxyphenylacetate + H2O + NAD+ in the cytosol. 4 hydroxyphenylacetate 3 monooxygenase nadh (EC 1.14.14.9), encoded by k141_82_115 or k141_82_116.
- 4-Hydroxyphenylacetate + H+ + NADH + O2 => 3-4-Dihydroxyphenylacetate + H2O + NAD+ in the cytosol. 4 hydroxyphenylacetate 3 monooxygenase nadh (EC 1.14.14.9), encoded by k141_23_17 or k141_82_115 or k141_82_116 or (k141_82_115 and k141_82_116).